One subsystem of Alcanivorax-pacificus (paromita98/RECONSTRUCTION-OF-GENOME-SCALE-METABOLIC-MODEL), a genome-scale metabolic model of Isoalcanivorax pacificus: 6 reactions and 10 genes.

1. Butyryl-CoA dehydrogenase (Etf complex), EC 1.3.1.109
   2 NADH + Crotonyl-CoA + 2 Oxidizedferredoxin → 2 NAD + Butyryl-CoA + 2 Reducedferredoxin  (cytosol)
   Genes: NZ_CP004387_1_1486070_1487230 or NZ_CP004387_1_1494203_1495345 or NZ_CP004387_1_1655092_1656213 or NZ_CP004387_1_1928012_1926861 or NZ_CP004387_1_21444_22580 or NZ_CP004387_1_2839150_2838017 or NZ_CP004387_1_3649695_3650813 or NZ_CP004387_1_984492_985610

2. Butanoyl-CoA:acetate CoA-transferase, EC 2.8.3.1, 2.8.3.8
   Acetate + Butyryl-CoA ⇌ Acetyl-CoA + Butyrate  (cytosol)
   Genes: NZ_CP004387_1_125069_124416 and NZ_CP004387_1_125774_125091

3. Acetoacetyl-CoA:acetate CoA-transferase, EC 2.8.3.1, 2.8.3.8
   Acetate + Acetoacetyl-CoA ⇌ Acetyl-CoA + Acetoacetate  (cytosol)
   Genes: NZ_CP004387_1_125069_124416 and NZ_CP004387_1_125774_125091

4. 3-hydroxy-5-oxohexanoyl-CoA:acetate CoA-transferase, EC 2.8.3.1, 2.8.3.8
   H+ + Acetyl-CoA + 3-Hydroxy-5-oxohexanoate ⇌ Acetate + 3-Hydroxy-5-oxohexanoyl-CoA  (cytosol)
   Genes: NZ_CP004387_1_125069_124416 and NZ_CP004387_1_125774_125091

5. Acyl-CoA:acetate CoA-transferase, EC 2.8.3.1, 2.8.3.8
   Acetate + Acyl-CoA → H+ + Acetyl-CoA + Alkanate  (cytosol)
   Genes: NZ_CP004387_1_125069_124416 and NZ_CP004387_1_125774_125091

6. Acetyl-CoA:hexanoate-CoA transferase, EC 2.8.3.1, 2.8.3.8
   Acetyl-CoA + Hexanoate ⇌ Acetate + Hexanoyl-CoA  (cytosol)
   Genes: NZ_CP004387_1_125069_124416 and NZ_CP004387_1_125774_125091

Genes: NZ_CP004387_1_125069_124416, NZ_CP004387_1_125774_125091, NZ_CP004387_1_1486070_1487230, NZ_CP004387_1_1494203_1495345, NZ_CP004387_1_1655092_1656213, NZ_CP004387_1_1928012_1926861, NZ_CP004387_1_21444_22580, NZ_CP004387_1_2839150_2838017, NZ_CP004387_1_3649695_3650813, NZ_CP004387_1_984492_985610

Subsystem: succinate fermentation to butanoate